The Consensus Genome-Scale Metabolic Model of Yeast (hongzhonglu/digital_cell_course): Phenylalanine metabolism
Organism: Saccharomyces cerevisiae S288C
8 reactions and 12 genes.

1. aldehyde dehydrogenase (2-phenylethanol, NAD) (r_0170), EC 1.1.1.1
   H+ + NADH + phenylacetaldehyde → 2-phenylethanol + NAD  (mitochondrion)
   Genes: ADH4 [YGL256W] or ADH3 [YMR083W]
   Evidence: PMID 12499363

2. phenylpyruvate decarboxylase (r_0854), EC 4.1.1.43
   H+ + keto-phenylpyruvate → CO2 + phenylacetaldehyde  (cytoplasm)
   Genes: ARO10 [YDR380W]
   Evidence: PMID 12902239
   Note: MetaNetX ID curated (PR #220)

3. aldehyde dehydrogenase (2-phenylethanol, NAD) (r_0169), EC 1.1.1.-, 1.1.1.1, 1.1.1.284
   H+ + NADH + phenylacetaldehyde → 2-phenylethanol + NAD  (cytoplasm)
   Genes: ADH5 [YBR145W] or SFA1 [YDL168W] or ADH1 [YOL086C]
   Evidence: PMID 12702265

4. aldehyde dehydrogenase (2-phenylethanol, NADP) (r_0171), EC 1.1.1.2
   H+ + NADPH + phenylacetaldehyde → 2-phenylethanol + NADP(+)  (cytoplasm)
   Genes: ADH7 [YCR105W] or ADH6 [YMR318C]
   Evidence: PMID 11742541, 12423374

5. aldehyde dehydrogenase (phenylacetaldehyde, NAD) (r_0185), EC 1.2.1.3
   H2O + NAD + phenylacetaldehyde → 2 H+ + NADH + phenylacetic acid  (cytoplasm)
   Genes: ALD3 [YMR169C] or ALD2 [YMR170C]
   Evidence: PMID 8801420

6. R06790 (r_4568)
   H+ + phenylacetic acid → 4-hydroxyphenyl acetate  (cytoplasm)
   Note: metabolites observed in metabolomics data (PR #156) | MetaNetX ID curated (PR #220)

7. D-amino-acid N-acetyltransferase HPA3 (DNT) (EC 2.3.1.36) (EC 2.3.1.48) (Histone and other protein acetyltransferase 3) (r_4340)
   acetyl-CoA + [protein]-L-lysine ⇌ CoA + H+ + [protein]-N(6)-acetyl-L-lysine  (cytoplasm)
   Genes: HPA3 [YEL066W]
   Note: added after new annotation (PR #142)

8. D-phenylalanine N-acetyltransferase (r_4751), EC 2.3.1.36
   acetyl-CoA + D-phenylalanine → CoA + N-acetyl-D-phenylalanine  (cytoplasm)
   Genes: HPA3 [YEL066W] or HPA2 [YPR193C]
   Note: New rxns from databases curation (PR #304)